One subsystem of SRR9206474.asm1 (Gibbons-Lab/2021_microbiome_course_data), a genome-scale metabolic model of an organism or community that the file does not name: 95 reactions and 4 genes.
The model file names no subsystems; reactions are grouped by the subsystem or pathway that their identifiers have in BiGG, VMH, KEGG or MetaCyc, so a group may be only a fragment of its pathway.

1. 3 Hydroxyacyl ACPCoA Transacylase
   (R)-3-Hydroxyoctanoyl-[acyl-carrier protein] + Coenzyme A ⇌ Acyl carrier protein + (R)-Hydroxyoctanoyl-CoA  (cytosol)

2. 3 hydroxyacyl Coa dehydratase   3R  3 hydroxyoctanoyl CoA
   (R)-Hydroxyoctanoyl-CoA ⇌ H2O + Trans-Oct-2-enoyl-CoA  (cytosol)
   Genes: k141_336_96

3. R hydroxy acyl CoA thioesterase  C80
   (R)-Hydroxyoctanoyl-CoA + H2O → 3 hydroxyoctanoic acid + Coenzyme A + H+  (cytosol)

4. R 3 Hydroxyacid Acyl CoA Synthetase  C80
   3 hydroxyoctanoic acid + ATP + Coenzyme A → (R)-Hydroxyoctanoyl-CoA + AMP + Diphosphate  (cytosol)
   Genes: k141_1864_3 or k141_2188_2

5. 3R  3 Hydroxyacyl CoANADP oxidoreductase, EC 1.1.1.36
   3-Oxooctanoyl-CoA + H+ + Nicotinamide adenine dinucleotide phosphate - reduced ⇌ (R)-Hydroxyoctanoyl-CoA + Nicotinamide adenine dinucleotide phosphate  (cytosol)
   Genes: k141_243_30

6. R 3 Hydroxyacid Acyl CoA Synthetase  C40
   ATP + (R)-3-Hydroxybutanoate + Coenzyme A → (R)-3-Hydroxybutyryl-CoA + AMP + Diphosphate  (cytosol)
   Genes: k141_1864_3 or k141_2188_2

7. 3R  3 Hydroxyacyl CoANADP oxidoreductase, EC 1.1.1.36
   3-Oxodecanoyl-CoA + H+ + Nicotinamide adenine dinucleotide phosphate - reduced ⇌ (R)-Hydroxydecanoyl-CoA + Nicotinamide adenine dinucleotide phosphate  (cytosol)
   Genes: k141_243_30

8. 3 hydroxyacyl Coa dehydratase   3R  3 hydroxydecanoyl CoA
   (R)-Hydroxydecanoyl-CoA ⇌ Trans-Dec-2-enoyl-CoA + H2O  (cytosol)
   Genes: k141_336_96

9. R hydroxy acyl CoA thioesterase  C100
   (R)-Hydroxydecanoyl-CoA + H2O → 3 hydroxydecanoic acid + Coenzyme A + H+  (cytosol)

10. R 3 Hydroxyacid Acyl CoA Synthetase  C100
   3 hydroxydecanoic acid + ATP + Coenzyme A → (R)-Hydroxydecanoyl-CoA + AMP + Diphosphate  (cytosol)
   Genes: k141_1864_3 or k141_2188_2

11. 3R  3 Hydroxyacyl CoANADP oxidoreductase
   3 oxo 4Z decenoyl CoA + H+ + Nicotinamide adenine dinucleotide phosphate - reduced ⇌ 3 Hydroxy 4Z decenoyl CoA + Nicotinamide adenine dinucleotide phosphate  (cytosol)
   Genes: k141_243_30

12. 3 hydroxyacyl Coa dehydratase   R  3 hydroxy  4Z  decenyl CoA
   3 Hydroxy 4Z decenoyl CoA ⇌ 2 trans 4 cis decadienoyl CoA + H2O  (cytosol)
   Genes: k141_336_96

13. R hydroxy phenyl acyl CoA thioesterase  C101
   3 Hydroxy 4Z decenoyl CoA + H2O → 3 Hydroxy 4Z decenic acid + Coenzyme A + H+  (cytosol)

14. R 3 Hydroxyacid Acyl CoA Synthetase  C101
   3 Hydroxy 4Z decenic acid + ATP + Coenzyme A → 3 Hydroxy 4Z decenoyl CoA + AMP + Diphosphate  (cytosol)
   Genes: k141_1864_3 or k141_2188_2

15. R  Hydroxyacyl CoANADP oxidoreductase
   3-Oxododecanoyl-CoA + H+ + Nicotinamide adenine dinucleotide phosphate - reduced ⇌ (R)-3-Hydroxydodecanoyl-CoA + Nicotinamide adenine dinucleotide phosphate  (cytosol)
   Genes: k141_243_30

16. 3 hydroxyacyl Coa dehydratase   3R  3 hydroxydodecanoyl CoA
   (R)-3-Hydroxydodecanoyl-CoA ⇌ Trans-Dodec-2-enoyl-CoA + H2O  (cytosol)
   Genes: k141_336_96

17. R hydroxy acyl CoA thioesterase  C120
   (R)-3-Hydroxydodecanoyl-CoA + H2O → 3 Hydroxydodecanoic acid + Coenzyme A + H+  (cytosol)

18. R 3 Hydroxyacid Acyl CoA Synthetase  C120
   3 Hydroxydodecanoic acid + ATP + Coenzyme A → (R)-3-Hydroxydodecanoyl-CoA + AMP + Diphosphate  (cytosol)
   Genes: k141_1864_3 or k141_2188_2

19. R  Hydroxyacyl CoANADP oxidoreductase
   3 oxo 5Z dodedecenyl CoA + H+ + Nicotinamide adenine dinucleotide phosphate - reduced ⇌ (R)-Hydroxydodecanoyl-5-en-CoA + Nicotinamide adenine dinucleotide phosphate  (cytosol)
   Genes: k141_243_30

20. 3 hydroxyacyl Coa dehydratase   3R  3 hydroxy  5Z  dodedecenyl CoA
   (R)-Hydroxydodecanoyl-5-en-CoA ⇌ Trans cis dodedeca 2 5 dienoyl CoA + H2O  (cytosol)
   Genes: k141_336_96

21. R hydroxy acyl CoA thioesterase  C121
   (R)-Hydroxydodecanoyl-5-en-CoA + H2O → 3 Hydroxydodecanoic 5 en acid + Coenzyme A + H+  (cytosol)

22. R 3 Hydroxyacid Acyl CoA Synthetase  C121
   3 Hydroxydodecanoic 5 en acid + ATP + Coenzyme A → (R)-Hydroxydodecanoyl-5-en-CoA + AMP + Diphosphate  (cytosol)
   Genes: k141_1864_3 or k141_2188_2

23. R  Hydroxyacyl CoANADP oxidoreductase
   3 oxo 6Z dodedecenyl CoA + H+ + Nicotinamide adenine dinucleotide phosphate - reduced ⇌ 3 hydroxy 6Z dodedecenyl CoA + Nicotinamide adenine dinucleotide phosphate  (cytosol)
   Genes: k141_243_30

24. 3 hydroxyacyl Coa dehydratase   R  3 hydroxy  6Z  dodedecenyl CoA
   3 hydroxy 6Z dodedecenyl CoA ⇌ Trans cis dodedec 2 6 dienoyl CoA + H2O  (cytosol)
   Genes: k141_336_96

25. R hydroxy acyl CoA thioesterase  C121d6
   3 hydroxy 6Z dodedecenyl CoA + H2O → 3 Hydroxydodecanoic 6 en acid + Coenzyme A + H+  (cytosol)

26. R 3 Hydroxyacid Acyl CoA Synthetase  C121d6
   3 Hydroxydodecanoic 6 en acid + ATP + Coenzyme A → 3 hydroxy 6Z dodedecenyl CoA + AMP + Diphosphate  (cytosol)
   Genes: k141_1864_3 or k141_2188_2

27. 3R  3 Hydroxyacyl CoANADP oxidoreductase, EC 1.1.1.36
   3-Oxotetradecanoyl-CoA + H+ + Nicotinamide adenine dinucleotide phosphate - reduced ⇌ (R)-3-hydroxytetradecanoyl-coa + Nicotinamide adenine dinucleotide phosphate  (cytosol)
   Genes: k141_243_30

28. 3 hydroxyacyl Coa dehydratase   3R  3 hydroxytetradecanoyl CoA
   (R)-3-hydroxytetradecanoyl-coa ⇌ H2O + Trans-Tetradec-2-enoyl-CoA  (cytosol)
   Genes: k141_336_96

29. R hydroxy acyl CoA thioesterase  C140
   (R)-3-hydroxytetradecanoyl-coa + H2O → 3 Hydroxytetradecanoic acid + Coenzyme A + H+  (cytosol)

30. R 3 Hydroxyacid Acyl CoA Synthetase  C140
   3 Hydroxytetradecanoic acid + ATP + Coenzyme A → (R)-3-hydroxytetradecanoyl-coa + AMP + Diphosphate  (cytosol)
   Genes: k141_1864_3 or k141_2188_2

31. R  Hydroxyacyl CoANADP oxidoreductase
   3 oxo 5Z tetradecenyl CoA + H+ + Nicotinamide adenine dinucleotide phosphate - reduced ⇌ 3 hydroxy 5Z tetradecenyl CoA + Nicotinamide adenine dinucleotide phosphate  (cytosol)
   Genes: k141_243_30

32. 3 hydroxyacyl Coa dehydratase   3R  3 hydroxy  5Z  tetradecenyl CoA
   3 hydroxy 5Z tetradecenyl CoA ⇌ H2O + Trans cis tetradeca 2 5 dienoyl CoA  (cytosol)
   Genes: k141_336_96

33. R hydroxy acyl CoA thioesterase  C141
   3 hydroxy 5Z tetradecenyl CoA + H2O → 3 hydroxy 5Z tetradecenic acid + Coenzyme A + H+  (cytosol)

34. R 3 Hydroxyacid Acyl CoA Synthetase  C141
   3 hydroxy 5Z tetradecenic acid + ATP + Coenzyme A → 3 hydroxy 5Z tetradecenyl CoA + AMP + Diphosphate  (cytosol)
   Genes: k141_1864_3 or k141_2188_2

35. R  Hydroxyacyl CoANADP oxidoreductase
   3 oxo 7Z tetradecenyl CoA + H+ + Nicotinamide adenine dinucleotide phosphate - reduced ⇌ (R)-3-hydroxy-cis-myristol-7-eoyl-CoA + Nicotinamide adenine dinucleotide phosphate  (cytosol)
   Genes: k141_243_30

36. 3 hydroxyacyl Coa dehydratase   3R  3 hydroxy  7Z  tetradecenyl CoA
   (R)-3-hydroxy-cis-myristol-7-eoyl-CoA ⇌ H2O + Trans cis tetradeca 2 7 dienoyl CoA  (cytosol)
   Genes: k141_336_96

37. R hydroxy acyl CoA thioesterase  C141
   (R)-3-hydroxy-cis-myristol-7-eoyl-CoA + H2O → 3 hydroxy cis myristol 7 en + Coenzyme A + H+  (cytosol)

38. R 3 Hydroxyacid Acyl CoA Synthetase  C141
   3 hydroxy cis myristol 7 en + ATP + Coenzyme A → (R)-3-hydroxy-cis-myristol-7-eoyl-CoA + AMP + Diphosphate  (cytosol)
   Genes: k141_1864_3 or k141_2188_2

39. R  Hydroxyacyl CoANADP oxidoreductase
   3 oxo 5Z 8Z tetradec dienyl CoA + H+ + Nicotinamide adenine dinucleotide phosphate - reduced ⇌ 3 hydroxy 5Z 8Z tetradecedienyl CoA + Nicotinamide adenine dinucleotide phosphate  (cytosol)
   Genes: k141_243_30

40. 3 hydroxyacyl Coa dehydratase   3R  3 hydroxy 5Z 8Z  tetradecedienyl CoA
   3 hydroxy 5Z 8Z tetradecedienyl CoA ⇌ H2O + Trans cis cis tetradec 2 5 8 trienoyl CoA  (cytosol)
   Genes: k141_336_96

41. R hydroxy acyl CoA thioesterase  C142
   3 hydroxy 5Z 8Z tetradecedienyl CoA + H2O → 3 hydroxy 5Z 8Z tetradecedienic acid + Coenzyme A + H+  (cytosol)

42. R 3 Hydroxyacid Acyl CoA Synthetase  C142
   3 hydroxy 5Z 8Z tetradecedienic acid + ATP + Coenzyme A → 3 hydroxy 5Z 8Z tetradecedienyl CoA + AMP + Diphosphate  (cytosol)
   Genes: k141_1864_3 or k141_2188_2

43. 3R  3 Hydroxyacyl CoANADP oxidoreductase, EC 1.1.1.36
   3-Oxohexanoyl-CoA + H+ + Nicotinamide adenine dinucleotide phosphate - reduced ⇌ (R)-Hydroxyhexanoyl-CoA + Nicotinamide adenine dinucleotide phosphate  (cytosol)
   Genes: k141_243_30

44. 3 hydroxyacyl Coa dehydratase   3R  3 hydroxyhexanoyl CoA
   (R)-Hydroxyhexanoyl-CoA ⇌ H2O + Trans-Hex-2-enoyl-CoA  (cytosol)
   Genes: k141_336_96

45. R hydroxy acyl CoA thioesterase  C60
   (R)-Hydroxyhexanoyl-CoA + H2O → 3 hydroxyhexanoic acid + Coenzyme A + H+  (cytosol)

46. R 3 Hydroxyacid Acyl CoA Synthetase  C60
   3 hydroxyhexanoic acid + ATP + Coenzyme A → (R)-Hydroxyhexanoyl-CoA + AMP + Diphosphate  (cytosol)
   Genes: k141_1864_3 or k141_2188_2

47. 3R  3 Hydroxyacyl CoANADP oxidoreductase
   3 oxoheptanoyl CoA + H+ + Nicotinamide adenine dinucleotide phosphate - reduced ⇌ 3 Hydroxyheptanoyl CoA + Nicotinamide adenine dinucleotide phosphate  (cytosol)
   Genes: k141_243_30

48. 3 hydroxyacyl Coa dehydratase   3R  3 hydroxyheptanoyl CoA
   3 Hydroxyheptanoyl CoA ⇌ H2O + Hep 2 enoyl CoA  (cytosol)
   Genes: k141_336_96

49. R hydroxy acyl CoA thioesterase  C70
   3 Hydroxyheptanoyl CoA + H2O → 3 hydroxyheptanoic acid + Coenzyme A + H+  (cytosol)

50. R 3 Hydroxyacid Acyl CoA Synthetase  C70
   3 hydroxyheptanoic acid + ATP + Coenzyme A → 3 Hydroxyheptanoyl CoA + AMP + Diphosphate  (cytosol)
   Genes: k141_1864_3 or k141_2188_2

51. 3R  3 Hydroxyacyl CoANADP oxidoreductase
   3 Oxononanoyl CoA + H+ + Nicotinamide adenine dinucleotide phosphate - reduced ⇌ 3 Hydroxynonanoyl CoA + Nicotinamide adenine dinucleotide phosphate  (cytosol)
   Genes: k141_243_30

52. 3 hydroxyacyl Coa dehydratase   3R  3 hydroxynonanoyl CoA
   3 Hydroxynonanoyl CoA ⇌ H2O + Nona 2 enoyl CoA  (cytosol)
   Genes: k141_336_96

53. R hydroxy acyl CoA thioesterase  C90
   3 Hydroxynonanoyl CoA + H2O → 3 hydroxynonanoic acid + Coenzyme A + H+  (cytosol)

54. R 3 Hydroxyacid Acyl CoA Synthetase  C90
   3 hydroxynonanoic acid + ATP + Coenzyme A → 3 Hydroxynonanoyl CoA + AMP + Diphosphate  (cytosol)
   Genes: k141_1864_3 or k141_2188_2

55. R  Hydroxyacyl CoANADP oxidoreductase
   3 Oxophenyldecanoyl CoA + H+ + Nicotinamide adenine dinucleotide phosphate - reduced ⇌ 3 Hydroxyphenyldecanoyl CoA + Nicotinamide adenine dinucleotide phosphate  (cytosol)
   Genes: k141_243_30

56. 3 hydroxyacyl Coa dehydratase   3R  3 hydroxyphenyldecanoyl CoA
   3 Hydroxyphenyldecanoyl CoA ⇌ H2O + Phenyl deca 2 enoyl CoA  (cytosol)
   Genes: k141_336_96

57. R hydroxy phenyl acyl CoA thioesterase  Phenyl C100
   3 Hydroxyphenyldecanoyl CoA + H2O → 3 Hydroxy 10 phenyldecanoic acid + Coenzyme A + H+  (cytosol)

58. R 3 Hydroxyacid Acyl CoA Synthetase  Phenyl C100
   3 Hydroxy 10 phenyldecanoic acid + ATP + Coenzyme A → 3 Hydroxyphenyldecanoyl CoA + AMP + Diphosphate  (cytosol)
   Genes: k141_1864_3

59. R  Hydroxyacyl CoANADP oxidoreductase
   3 Oxophenylbutanoyl CoA + H+ + Nicotinamide adenine dinucleotide phosphate - reduced ⇌ 3 Hydroxyphenylbutanoyl CoA + Nicotinamide adenine dinucleotide phosphate  (cytosol)
   Genes: k141_243_30

60. 3 hydroxyacyl Coa dehydratase   3R  3 hydroxyphenylbutanoyl CoA
   3 Hydroxyphenylbutanoyl CoA ⇌ H2O + 4 Phenyl but 2 enoyl CoA  (cytosol)
   Genes: k141_336_96

61. R hydroxy phenyl acyl CoA thioesterase  Phenyl C40
   3 Hydroxyphenylbutanoyl CoA + H2O → 3 Hydroxyphenylbutanoic acid + Coenzyme A + H+  (cytosol)

62. R 3 Hydroxyacid Acyl CoA Synthetase  Phenyl C40
   3 Hydroxyphenylbutanoic acid + ATP + Coenzyme A → 3 Hydroxyphenylbutanoyl CoA + AMP + Diphosphate  (cytosol)
   Genes: k141_1864_3

63. R  Hydroxyacyl CoANADP oxidoreductase
   3 Oxophenylpentanoyl CoA + H+ + Nicotinamide adenine dinucleotide phosphate - reduced ⇌ 3 Hydroxyphenylpentanoyl CoA + Nicotinamide adenine dinucleotide phosphate  (cytosol)
   Genes: k141_243_30

64. 3 hydroxyacyl Coa dehydratase   3R  3 hydroxyphenylpentanoyl CoA
   3 Hydroxyphenylpentanoyl CoA ⇌ H2O + Phenyl pent 2 enoyl CoA  (cytosol)
   Genes: k141_336_96

65. R hydroxy phenyl acyl CoA thioesterase  Phenyl C50
   3 Hydroxyphenylpentanoyl CoA + H2O → 3 Hydroxy 5 phenylpentanoic acic + Coenzyme A + H+  (cytosol)

66. R 3 Hydroxyacid Acyl CoA Synthetase  Phenyl C50
   3 Hydroxy 5 phenylpentanoic acic + ATP + Coenzyme A → 3 Hydroxyphenylpentanoyl CoA + AMP + Diphosphate  (cytosol)
   Genes: k141_1864_3

67. R  Hydroxyacyl CoANADP oxidoreductase
   3 Oxophenylhexanoyl CoA + H+ + Nicotinamide adenine dinucleotide phosphate - reduced ⇌ 3 Hydroxyphenylhexanoyl CoA + Nicotinamide adenine dinucleotide phosphate  (cytosol)
   Genes: k141_243_30

68. 3 hydroxyacyl Coa dehydratase   3R  3 hydroxyphenylhexanoyl CoA
   3 Hydroxyphenylhexanoyl CoA ⇌ H2O + Phenyl hexa 2 enoyl CoA  (cytosol)
   Genes: k141_336_96

69. R hydroxy phenyl acyl CoA thioesterase  Phenyl C60
   3 Hydroxyphenylhexanoyl CoA + H2O → 3 Hydroxy 6 phenylhexanoic acid + Coenzyme A + H+  (cytosol)

70. R 3 Hydroxyacid Acyl CoA Synthetase  Phenyl C60
   3 Hydroxy 6 phenylhexanoic acid + ATP + Coenzyme A → 3 Hydroxyphenylhexanoyl CoA + AMP + Diphosphate  (cytosol)
   Genes: k141_1864_3

71. R  Hydroxyacyl CoANADP oxidoreductase
   3 Oxophenylheptanoyl CoA + H+ + Nicotinamide adenine dinucleotide phosphate - reduced ⇌ 3 Hydroxyphenylheptanoyl CoA + Nicotinamide adenine dinucleotide phosphate  (cytosol)
   Genes: k141_243_30

72. 3 hydroxyacyl Coa dehydratase   3R  3 hydroxyphenylheptanoyl CoA
   3 Hydroxyphenylheptanoyl CoA ⇌ H2O + Phenyl hepta 2 enoyl CoA  (cytosol)
   Genes: k141_336_96

73. R hydroxy phenyl acyl CoA thioesterase  Phenyl C70
   3 Hydroxyphenylheptanoyl CoA + H2O → 3 Hydroxy 7 phenylheptanoic acid + Coenzyme A + H+  (cytosol)

74. R 3 Hydroxyacid Acyl CoA Synthetase  Phenyl C70
   3 Hydroxy 7 phenylheptanoic acid + ATP + Coenzyme A → 3 Hydroxyphenylheptanoyl CoA + AMP + Diphosphate  (cytosol)
   Genes: k141_1864_3

75. R  Hydroxyacyl CoANADP oxidoreductase
   3 Oxophenyloctanoyl CoA + H+ + Nicotinamide adenine dinucleotide phosphate - reduced ⇌ 3 Hydroxyphenyloctanoyl CoA + Nicotinamide adenine dinucleotide phosphate  (cytosol)
   Genes: k141_243_30

76. 3 hydroxyacyl Coa dehydratase   3R  3 hydroxyphenyloctanoyl CoA
   3 Hydroxyphenyloctanoyl CoA ⇌ H2O + Phenyl octa 2 enoyl CoA  (cytosol)
   Genes: k141_336_96

77. R hydroxy phenyl acyl CoA thioesterase  Phenyl C80
   3 Hydroxyphenyloctanoyl CoA + H2O → 3 Hydroxy 8 phenyloctanoic acid + Coenzyme A + H+  (cytosol)

78. R 3 Hydroxyacid Acyl CoA Synthetase  Phenyl C80
   3 Hydroxy 8 phenyloctanoic acid + ATP + Coenzyme A → 3 Hydroxyphenyloctanoyl CoA + AMP + Diphosphate  (cytosol)
   Genes: k141_1864_3

79. R  Hydroxyacyl CoANADP oxidoreductase
   3 Oxophenylnonanoyl CoA + H+ + Nicotinamide adenine dinucleotide phosphate - reduced ⇌ 3 Hydroxyphenylnonanoyl CoA + Nicotinamide adenine dinucleotide phosphate  (cytosol)
   Genes: k141_243_30

80. 3 hydroxyacyl Coa dehydratase   3R  3 hydroxyphenylnonanoyl CoA
   3 Hydroxyphenylnonanoyl CoA ⇌ H2O + Phenyl nona 2 enoyl CoA  (cytosol)
   Genes: k141_336_96

81. R hydroxy phenyl acyl CoA thioesterase  Phenyl C90
   3 Hydroxyphenylnonanoyl CoA + H2O → 3 Hydroxy 9 phenylnonanoic acid + Coenzyme A + H+  (cytosol)

82. R 3 Hydroxyacid Acyl CoA Synthetase  Phenyl C90
   3 Hydroxy 9 phenylnonanoic acid + ATP + Coenzyme A → 3 Hydroxyphenylnonanoyl CoA + AMP + Diphosphate  (cytosol)
   Genes: k141_1864_3

83. R  Hydroxyacyl CoANADP oxidoreductase
   3 Oxo 6 acetylthiohexanoyl CoA + H+ + Nicotinamide adenine dinucleotide phosphate - reduced ⇌ 3 Hydroxy 6 acetylthiohexanoyl CoA + Nicotinamide adenine dinucleotide phosphate  (cytosol)
   Genes: k141_243_30

84. 3 hydroxyacyl Coa dehydratase   3R  3 hydroxy 6 acetylthiohexanoyl CoA
   3 Hydroxy 6 acetylthiohexanoyl CoA ⇌ 6 acetylthiohex 2 enoyl CoA + H2O  (cytosol)
   Genes: k141_336_96

85. R hydroxy acetylthio acyl CoA thioesterase  Acetylthio C60
   3 Hydroxy 6 acetylthiohexanoyl CoA + H2O → 3 Hydroxy 6acetylthiohexanoic acid + Coenzyme A + H+  (cytosol)

86. R 3 Hydroxyacid Acyl CoA Synthetase  Acetylthio C60
   3 Hydroxy 6acetylthiohexanoic acid + ATP + Coenzyme A → 3 Hydroxy 6 acetylthiohexanoyl CoA + AMP + Diphosphate  (cytosol)
   Genes: k141_1864_3

87. R 3 Hydroxyacid Acyl CoA Synthetase  C160
   3 Hydroxyhexadecanoic acid + ATP + Coenzyme A → 3 Hydroxyhexadecanoyl CoA + AMP + Diphosphate  (cytosol)
   Genes: k141_1864_3 or k141_2188_2

88. 3 hydroxyacyl Coa dehydratase   3R  3 hydroxyhexadecanoyl CoA
   3 Hydroxyhexadecanoyl CoA ⇌ H2O + Trans-Hexadec-2-enoyl-CoA  (cytosol)
   Genes: k141_336_96

89. R hydroxy acyl CoA thioesterase  C160
   3 Hydroxyhexadecanoyl CoA + H2O → 3 Hydroxyhexadecanoic acid + Coenzyme A + H+  (cytosol)

90. R 3 Hydroxyacid Acyl CoA Synthetase  C50
   3 Hydroxypentanoic acid + ATP + Coenzyme A → 3 Hydroxpypentoyl CoA + AMP + Diphosphate  (cytosol)
   Genes: k141_1864_3 or k141_2188_2

91. 3 hydroxyacyl Coa dehydratase   3R  3 hydroxypentanoyl CoA
   3 Hydroxpypentoyl CoA ⇌ H2O + Pent-2-enoyl-CoA  (cytosol)
   Genes: k141_336_96

92. R hydroxy acyl CoA thioesterase  C50
   3 Hydroxpypentoyl CoA + H2O → 3 Hydroxypentanoic acid + Coenzyme A + H+  (cytosol)

93. R 3 Hydroxyacid Acyl CoA Synthetase  Acetylthio C40
   3 Hydroxy 4 acetylthiobutanoic acid + ATP + Coenzyme A → 3 Hydroxy 4 acetylthiobutanyl CoA + AMP + Diphosphate  (cytosol)
   Genes: k141_1864_3

94. 3 hydroxyacyl Coa dehydratase   3R  3 hydroxy 4 acetylthiobutanoyl CoA
   3 Hydroxy 4 acetylthiobutanyl CoA ⇌ 4 acetylthiobut 2 enoyl CoA + H2O  (cytosol)
   Genes: k141_336_96

95. R hydroxy acetylthio acyl CoA thioesterase  Acetylthio C40
   3 Hydroxy 4 acetylthiobutanyl CoA + H2O → 3 Hydroxy 4 acetylthiobutanoic acid + Coenzyme A + H+  (cytosol)

Subsystem: PHAs Metabolism